One subsystem of AGORA2 Escherichia coli KTE204, a genome-scale metabolic model of Escherichia coli KTE204, version 2.01: 6 reactions and 5 genes.

1. UDP-apiose:apigenin 7-O-beta-D-glucoside 2-O-beta-D-apiofuranosyltransferase
   Apigenin 7-O-beta-D-glucoside + UDP-apiose <=> Apigenin 7-O-[beta-D-apiosyl-(1->2)-beta-D-glucoside] + proton + UDP  (cytosol)
   Genes: A15I_RS22885

2. ATP:L-arabinose 1-phosphotransferase
   L-arabinose + ATP <=> ADP + beta-L-Arabinose 1-phosphate  (cytosol)
   Genes: WP_000144068.1 or A15I_RS03845

3. a-galactosidase (melibiose), EC 3.2.1.22
   Water + Melibiose => D-Galactose + D-glucose  (cytosol)
   Genes: A15I_RS02580

4. a-galactosidase (stachyose), EC 3.2.1.22
   Water + Stachyose <=> D-Galactose + Raffinose  (cytosol)
   Genes: A15I_RS02580

5. Raffinose galactohydrolase, EC 3.2.1.22
   Water + Raffinose => D-Galactose + Sucrose  (cytosol)
   Genes: A15I_RS02580

6. Vicianin hydrolase
   Benzaldehyde cyanohydrin + Vicianose <=> Water + (R)-Vicianin  (cytosol)
   Genes: A15I_RS04915

Genes: A15I_RS22885, WP_000144068.1, A15I_RS03845, A15I_RS02580, A15I_RS04915

Subsystem: Plant polysaccharide degradation